D-Glutamine and D-glutamate metabolism in Roseobacter denitrificans (strain ATCC 33942 / OCh 114)
Subsystem of Path2Models BMID000000141474, a genome-scale metabolic model of Roseobacter denitrificans (strain ATCC 33942 / OCh 114). It holds 7 reactions and 30 genes.
The model assigns no subsystems; reactions are grouped by the KEGG pathway of their KEGG reaction, so a group may be only a fragment of its pathway. Arrows are two-way because the pipeline did not curate directions.

- H2O + L-glutamine zwitterion <=> NH4(+) + L-glutamate in the intracellular. L-Glutamine amidohydrolase (EC 1.4.1.13, 1.4.7.1, 3.5.1.2, 3.5.1.38, 4.3.3.6, 6.3.5.4, 6.3.5.5), encoded by RD1_2684 or RD1_1497 or RD1_1892 or RD1_1894 or RD1_2173 or RD1_2569 or RD1_4250 or MetaCyc_GJIZ_78_MONOMER or MetaCyc_GJIZ_55_MONOMER or MetaCyc_GJIZ_58_MONOMER or MetaCyc_GJIZ_1854_MONOMER or MetaCyc_GJIZ_2528_MONOMER or MetaCyc_GJIZ_2921_MONOMER or MetaCyc_GJIZ_3289_MONOMER or MetaCyc_GJIZ_3627_MONOMER or MetaCyc_GJIZ_4005_MONOMER.
- H2O + NAD(+) + L-glutamate <=> H(+) + NADH(2-) + NH4(+) + 2-oxoglutarate in the intracellular. L-glutamate:NAD+ oxidoreductase (deaminating) (EC 1.4.1.2, 1.4.1.3, 1.4.1.4), encoded by RD1_1787 or RD1_2450 or RD1_0060 or RD1_0063 or RD1_3104 or RD1_3892.
- H2O + NADP(+) + L-glutamate <=> H(+) + NH4(+) + 2-oxoglutarate + NADPH in the intracellular. L-Glutamate:NADP+ oxidoreductase (deaminating) (EC 1.4.1.13, 1.4.1.2, 1.4.1.3, 1.4.1.4), encoded by RD1_1787 or RD1_2450 or RD1_0060 or RD1_0063 or RD1_3104 or RD1_3892 or MetaCyc_GJIZ_78_MONOMER or MetaCyc_GJIZ_55_MONOMER or MetaCyc_GJIZ_58_MONOMER or MetaCyc_GJIZ_2310_MONOMER or MetaCyc_GJIZ_2921_MONOMER or MetaCyc_GJIZ_4005_MONOMER or MetaCyc_GJIZ_1684_MONOMER.
- NH4(+) + D-glutamate <=> D-glutamine + H2O in the intracellular. D-Glutamine amidohydrolase (EC 3.5.1.2, 3.5.1.35, 3.5.1.38), encoded by RD1_2684.
- L-glutamate <=> D-glutamate in the intracellular. glutamate racemase (EC 5.1.1.3), encoded by RD1_3228 or MetaCyc_GJIZ_3039_MONOMER.
- H(+) + ADP + phosphate + UDP-N-acetylmuramoyl-L-alanyl-D-glutamate(4-) <=> UDP-N-acetylmuramoyl-L-alaninate(3-) + ATP + D-glutamate in the intracellular. UDP-N-acetylmuramoyl-L-alanine:D-glutamate ligase(ADP-forming) (EC 6.3.2.9), encoded by RD1_3361 or MetaCyc_GJIZ_3167_MONOMER.
- H(+) + UDP-N-acetylmuramoyl-L-alaninate(3-) + ADP + phosphate <=> ATP + L-alanine zwitterion + UDP-N-acetyl-alpha-D-muramate in the intracellular. UDP-N-acetylmuramate:L-alanine ligase (ADP-forming) (EC 6.3.2.8), encoded by RD1_3355 or MetaCyc_GJIZ_3162_MONOMER.

Genes: RD1_1787, RD1_2450, RD1_0060, RD1_0063, RD1_3104, RD1_3892, MetaCyc_GJIZ_78_MONOMER, MetaCyc_GJIZ_55_MONOMER, MetaCyc_GJIZ_58_MONOMER, MetaCyc_GJIZ_2310_MONOMER, MetaCyc_GJIZ_2921_MONOMER, MetaCyc_GJIZ_4005_MONOMER, MetaCyc_GJIZ_1684_MONOMER, RD1_2684, RD1_1497, RD1_1892, RD1_1894, RD1_2173, RD1_2569, RD1_4250, MetaCyc_GJIZ_1854_MONOMER, MetaCyc_GJIZ_2528_MONOMER, MetaCyc_GJIZ_3289_MONOMER, MetaCyc_GJIZ_3627_MONOMER, RD1_3355, MetaCyc_GJIZ_3162_MONOMER, RD1_3361, MetaCyc_GJIZ_3167_MONOMER, RD1_3228, MetaCyc_GJIZ_3039_MONOMER